KBase model GCF_000187005.1: Valine, leucine and isoleucine degradation
Organism: Thermus scotoductus SA-01
18 reactions and 16 genes.
The model file names no subsystems; reactions are grouped by the subsystem or pathway that their identifiers have in BiGG, VMH, KEGG or MetaCyc, so a group may be only a fragment of its pathway.

1. (2S,3S)-3-hydroxy-2-methylbutanoyl-CoA:NAD+ oxidoreductase (rxn02933_c0), EC 1.1.1.178, 1.1.1.35
   NAD + 2-methyl-3-hydroxy-butyryl-CoA <-> NADH + H+ + 2-Methylacetoacetyl-CoA  (cytosol)
   Genes: TSC_RS06455

2. acetyl-CoA:propanoyl-CoA 2-C-acetyltransferase (rxn00676_c0), EC 2.3.1.16, 2.3.1.9
   Acetyl-CoA + Propionyl-CoA <-> CoA + 2-Methylacetoacetyl-CoA  (cytosol)
   Genes: TSC_RS06215 and TSC_RS03795 and TSC_RS04410 and TSC_RS06450

3. 2-methylpropanoyl-CoA:enzyme N6-(dihydrolipoyl)lysine S-(2-methylpropanoyl)transferase (rxn01925_c0), EC 2.3.1.168
   Dihydrolipoamide + Isobutyryl-CoA <-> CoA + S-(2-Methylpropionyl)-dihydrolipoamide  (cytosol)
   Genes: TSC_RS01155

4. rxn07431 (rxn07431_c0), EC 1.2.4.4
   Lipoamide + 2-Methyl-1-hydroxypropyl-TPP <-> TPP + S-(2-Methylpropionyl)-dihydrolipoamide  (cytosol)
   Genes: TSC_RS01170 and TSC_RS01175

5. rxn07434 (rxn07434_c0), EC 1.2.4.4
   TPP + H+ + 3MOP -> CO2 + 2-Methyl-1-hydroxybutyl-TPP  (cytosol)
   Genes: TSC_RS01170 and TSC_RS01175

6. rxn07435 (rxn07435_c0), EC 1.2.4.4
   Lipoamide + 2-Methyl-1-hydroxybutyl-TPP <-> TPP + S-(2-Methylbutanoyl)-dihydrolipoamide-E  (cytosol)
   Genes: TSC_RS01170 and TSC_RS01175

7. rxn07433 (rxn07433_c0), EC 1.2.4.4
   Lipoamide + 3-Methyl-1-hydroxybutyl-TPP <-> TPP + S-(3-Methylbutanoyl)-dihydrolipoamide-E  (cytosol)
   Genes: TSC_RS01170 and TSC_RS01175

8. rxn07430 (rxn07430_c0), EC 1.2.4.4
   TPP + H+ + 3-Methyl-2-oxobutanoate -> CO2 + 2-Methyl-1-hydroxypropyl-TPP  (cytosol)
   Genes: TSC_RS01170 and TSC_RS01175

9. rxn07432 (rxn07432_c0), EC 1.2.4.4
   TPP + H+ + 4MOP -> CO2 + 3-Methyl-1-hydroxybutyl-TPP  (cytosol)
   Genes: TSC_RS01170 and TSC_RS01175

10. 3-methylbutanoyl-CoA:enzyme N6-(dihydrolipoyl)lysine S-(3-methylbutanoyl)transferase (rxn06586_c0), EC 2.3.1.168
   Dihydrolipoamide + Isovaleryl-CoA <-> CoA + S-(3-Methylbutanoyl)-dihydrolipoamide-E  (cytosol)
   Genes: TSC_RS01155

11. (S)-2-methylbutanoyl-CoA:enzyme N6-(dihydrolipoyl)lysine S-(2-methylbutanoyl)transferase (rxn06335_c0), EC 2.3.1.168
   Dihydrolipoamide + 2-Methylbutyryl-CoA <-> CoA + S-(2-Methylbutanoyl)-dihydrolipoamide-E  (cytosol)
   Genes: TSC_RS01155

12. L-Isoleucine:2-oxoglutarate aminotransferase (rxn01575_c0), EC 2.6.1.42
   2-Oxoglutarate + L-Isoleucine <-> L-Glutamate + 3MOP  (cytosol)
   Genes: TSC_RS03145

13. L-Valine:2-oxoglutarate aminotransferase (rxn00903_c0), EC 2.6.1.42, 2.6.1.6
   2-Oxoglutarate + L-Valine <-> L-Glutamate + 3-Methyl-2-oxobutanoate  (cytosol)
   Genes: TSC_RS03145

14. L-Leucine:2-oxoglutarate aminotransferase (rxn00806_c0), EC 2.6.1.42, 2.6.1.6, 2.6.1.67
   2-Oxoglutarate + L-Leucine <-> L-Glutamate + 4MOP  (cytosol)
   Genes: TSC_RS03145

15. (S)-3-Hydroxyisobutyryl-CoA hydro-lyase (rxn02949_c0), EC 4.2.1.17
   H2O + Methacrylyl-CoA <-> (S)-3-Hydroxyisobutyryl-CoA  (cytosol)
   Genes: TSC_RS01300 and TSC_RS02715 and TSC_RS04060 and TSC_RS11090

16. (2S,3S)-3-Hydroxy-2-methylbutanoyl-CoA hydro-liase (rxn02934_c0), EC 4.2.1.17
   2-methyl-3-hydroxy-butyryl-CoA <-> H2O + Tiglyl-CoA  (cytosol)
   Genes: (TSC_RS04060 and TSC_RS02715 and TSC_RS01300 and TSC_RS11090) or TSC_RS06455

17. (R)-Methylmalonyl-CoA CoA-carbonylmutase (rxn00602_c0), EC 5.4.99.2
   L-methylmalonyl-CoA <-> Succinyl-CoA  (cytosol)
   Genes: TSC_RS04545 and TSC_RS03665

18. 3-Methylcrotonoyl-CoA:carbon-dioxide ligase (ADP-forming) (rxn02889_c0), EC 6.4.1.4
   ATP + H2CO3 + Dimethylacryloyl-CoA <-> ADP + Phosphate + H+ + 3-Methylglutaconyl-CoA  (cytosol)
   Genes: TSC_RS09500

Genes: TSC_RS01170, TSC_RS01175, TSC_RS06455, TSC_RS01155, TSC_RS03145, TSC_RS01300, TSC_RS02715, TSC_RS04060, TSC_RS11090, TSC_RS04545, TSC_RS03665, TSC_RS09500, TSC_RS06215, TSC_RS03795, TSC_RS04410, TSC_RS06450